bin_43_metaspades (gzampieri/coco_paper): Transport
Organism: an organism or community that the file does not name
66 reactions and 51 genes.
The model file names no subsystems; reactions are grouped by the subsystem or pathway that their identifiers have in BiGG, VMH, KEGG or MetaCyc, so a group may be only a fragment of its pathway.

- H+ [extracellular space] + 2-Phosphoglycolate [extracellular space] ⇌ 2-Phosphoglycolate [cytosol] + H+ [cytosol]. 2 Phosphoglycolate transport inout via proton symport, no gene assigned.
- Phosphoenolpyruvate [cytosol] + N-Acetyl-D-glucosamine [extracellular space] → N-Acetyl-D-glucosamine 6-phosphate [cytosol] + Pyruvate [cytosol]. N-Acetyl-D-glucosamine transport via PEP:Pyr PTS, encoded by bin_43_metaspades__2_287 or (bin_43_metaspades__2_287 and bin_43_metaspades__2_288).
- N-Acetyl-D-mannosamine [extracellular space] + H+ [extracellular space] → N-Acetyl-D-mannosamine [cytosol] + H+ [cytosol]. N acetyl D mannosamine proton symport, no gene assigned.
- ATP [cytosol] + H2O [cytosol] + L-Alanine [extracellular space] → ADP [cytosol] + L-Alanine [cytosol] + H+ [cytosol] + Phosphate [cytosol]. L-alanine transport via ABC system, encoded by (bin_43_metaspades__4_5 and bin_43_metaspades__4_7 and bin_43_metaspades__4_8) or (bin_43_metaspades__2_298 and bin_43_metaspades__2_313 and bin_43_metaspades__2_380 and bin_43_metaspades__2_559 and bin_43_metaspades__4_8).
- Beta-Alanine [extracellular space] + H+ [extracellular space] → Beta-Alanine [cytosol] + H+ [cytosol]. Beta Alanine transport in via proton symport, no gene assigned.
- Cadmium [cytosol] + H+ [extracellular space] + Potassium [extracellular space] → H+ [cytosol] + Potassium [cytosol] + Cadmium [extracellular space]. Cadminum transport out via antiport, no gene assigned.
- ATP [cytosol] + H2O [cytosol] + Choline [extracellular space] → ADP [cytosol] + Choline [cytosol] + H+ [cytosol] + Phosphate [cytosol]. Choline transport via ABC system, encoded by bin_43_metaspades__2_488.
- ATP [cytosol] + H2O [cytosol] + Choline sulfate [extracellular space] → ADP [cytosol] + H+ [cytosol] + Phosphate [cytosol] + Choline sulfate [cytosol]. Choline sulfate transport in via ABC system, encoded by bin_43_metaspades__2_488.
- Citrate [extracellular space] + H+ [extracellular space] + Nickel [extracellular space] → Citrate [cytosol] + H+ [cytosol] + Nickel [cytosol]. Citrate transport in via Ni complex, no gene assigned.
- ATP [cytosol] + H2O [cytosol] + Co2+ [extracellular space] → ADP [cytosol] + Co2+ [cytosol] + H+ [cytosol] + Phosphate [cytosol]. Cobalt transport via ABC system, encoded by bin_43_metaspades__2_488.
- CoA [extracellular space] ⇌ CoA [cytosol]. COAt, no gene assigned.
- ATP [cytosol] + Cu2+ [cytosol] + H2O [cytosol] → ADP [cytosol] + H+ [cytosol] + Phosphate [cytosol] + Cu2+ [extracellular space]. Copper export via ATPase (EC 3.6.3.4), encoded by bin_43_metaspades__1_11.
- D-Alanine [extracellular space] + H+ [extracellular space] ⇌ D-Alanine [cytosol] + H+ [cytosol]. D-alanine transport via proton symport, encoded by bin_43_metaspades__3_121.
- H+ [extracellular space] + D-Serine [extracellular space] ⇌ H+ [cytosol] + D-Serine [cytosol]. D-serine transport via proton symport, encoded by bin_43_metaspades__3_121.
- ATP [cytosol] + H2O [cytosol] + Fe2+ [extracellular space] → ADP [cytosol] + Fe2+ [cytosol] + H+ [cytosol] + Phosphate [cytosol]. Iron (II) transport via ABC system, encoded by bin_43_metaspades__1_313 or bin_43_metaspades__1_629 or bin_43_metaspades__1_630 or bin_43_metaspades__5_5.
- ATP [cytosol] + H2O [cytosol] + Fe3+ [extracellular space] → ADP [cytosol] + Fe3+ [cytosol] + H+ [cytosol] + Phosphate [cytosol]. Iron (III) transport via ABC system (EC 3.6.3.30), encoded by bin_43_metaspades__2_114.
- ATP [cytosol] + H2O [cytosol] + 2 Citrate [extracellular space] + Fe3+ [extracellular space] → ADP [cytosol] + 2 Citrate [cytosol] + Fe3+ [cytosol] + H+ [cytosol] + Phosphate [cytosol]. Iron  III  dicitrate transport via ABC system, encoded by bin_43_metaspades__2_114.
- Phosphoenolpyruvate [cytosol] + D-Fructose [extracellular space] → D-Fructose 1-phosphate [cytosol] + Pyruvate [cytosol]. D-fructose transport via PEP:Pyr PTS, encoded by bin_43_metaspades__2_287 or bin_43_metaspades__2_442 or (bin_43_metaspades__2_287 and bin_43_metaspades__2_288).
- Phosphoenolpyruvate [cytosol] + D-Glucosamine [extracellular space] → D-Glucosamine 6-phosphate [cytosol] + Pyruvate [cytosol]. D-glucosamine transport via PEP:Pyr PTS, encoded by bin_43_metaspades__2_287 or (bin_43_metaspades__2_287 and bin_43_metaspades__2_288).
- ATP [cytosol] + H2O [cytosol] + Gamma-butyrobetaine [extracellular space] → ADP [cytosol] + Gamma-butyrobetaine [cytosol] + H+ [cytosol] + Phosphate [cytosol]. Gamma butyrobetaine transport in via ABC system, encoded by bin_43_metaspades__2_488.
- Phosphoenolpyruvate [cytosol] + D-Glucose [extracellular space] → D-Glucose 6-phosphate [cytosol] + Pyruvate [cytosol]. D-glucose transport via PEP:Pyr PTS, encoded by bin_43_metaspades__2_287 or (bin_43_metaspades__2_287 and bin_43_metaspades__2_288).
- D-Glucuronate [extracellular space] + H+ [extracellular space] ⇌ D-Glucuronate [cytosol] + H+ [cytosol]. D-glucuronate transport via proton symport, reversible, no gene assigned.
- ATP [cytosol] + H2O [cytosol] + L-Glutamine [extracellular space] → ADP [cytosol] + L-Glutamine [cytosol] + H+ [cytosol] + Phosphate [cytosol]. L-glutamine transport via ABC system (EC 3.6.3.21), encoded by bin_43_metaspades__1_84 or bin_43_metaspades__2_136.
- ATP [cytosol] + H2O [cytosol] + Glycine betaine [extracellular space] → ADP [cytosol] + Glycine betaine [cytosol] + H+ [cytosol] + Phosphate [cytosol]. Glycine betaine transport via ABC system, encoded by bin_43_metaspades__2_423 or bin_43_metaspades__2_488 or (bin_43_metaspades__2_421 and bin_43_metaspades__2_422 and bin_43_metaspades__2_423).
- Glycine betaine [extracellular space] + H+ [extracellular space] ⇌ Glycine betaine [cytosol] + H+ [cytosol]. Glycine betaine transport via proton symport, reversible, no gene assigned.
- H+ [extracellular space] + Hexadecanoate (n-C16:0) [extracellular space] → H+ [cytosol] + Hexadecanoate (n-C16:0) [cytosol]. Hexadecanoate transport via proton symport, encoded by bin_43_metaspades__1_60.
- H+ [periplasm] + Hexadecanoate (n-C16:0) [periplasm] → H+ [cytosol] + Hexadecanoate (n-C16:0) [cytosol]. Hexadecanoate transport via proton symport, encoded by bin_43_metaspades__1_60.
- ATP [cytosol] + H2O [cytosol] + L-Histidine [extracellular space] → ADP [cytosol] + H+ [cytosol] + L-Histidine [cytosol] + Phosphate [cytosol]. L-histidine transport via ABC system (EC 3.6.3.21), encoded by bin_43_metaspades__2_275.
- H+ [extracellular space] + L-Histidine [extracellular space] ⇌ H+ [cytosol] + L-Histidine [cytosol]. L histidine reversible transport via proton symport, encoded by bin_43_metaspades__4_24.
- Indole 3 acetaldehyde [cytosol] ⇌ Indole 3 acetaldehyde [extracellular space]. Indoleacetaldehyde transport  extracellular, no gene assigned.
- ATP [cytosol] + H2O [cytosol] + L-Isoleucine [extracellular space] → ADP [cytosol] + H+ [cytosol] + L-Isoleucine [cytosol] + Phosphate [cytosol]. L-isoleucine transport via ABC system, encoded by (bin_43_metaspades__4_5 and bin_43_metaspades__4_7 and bin_43_metaspades__4_8) or (bin_43_metaspades__2_298 and bin_43_metaspades__2_313 and bin_43_metaspades__2_380 and bin_43_metaspades__2_559 and bin_43_metaspades__4_8).
- ATP [cytosol] + H2O [cytosol] + Myo-Inositol [extracellular space] → ADP [cytosol] + H+ [cytosol] + Myo-Inositol [cytosol] + Phosphate [cytosol]. Inositol transport in via ABC transport, encoded by bin_43_metaspades__2_488.
- H+ [extracellular space] + Myo-Inositol [extracellular space] ⇌ H+ [cytosol] + Myo-Inositol [cytosol]. Inositol transport in via proton symport, no gene assigned.
- ATP [cytosol] + H2O [cytosol] + L-Leucine [extracellular space] → ADP [cytosol] + H+ [cytosol] + L-Leucine [cytosol] + Phosphate [cytosol]. L-leucine transport via ABC system, encoded by (bin_43_metaspades__4_5 and bin_43_metaspades__4_7 and bin_43_metaspades__4_8) or (bin_43_metaspades__2_298 and bin_43_metaspades__2_313 and bin_43_metaspades__2_380 and bin_43_metaspades__2_559 and bin_43_metaspades__4_8).
- ATP [cytosol] + H2O [cytosol] + Maltose [extracellular space] → ADP [cytosol] + H+ [cytosol] + Maltose [cytosol] + Phosphate [cytosol]. Maltose transport via ABC system (EC 3.6.3.19), no gene assigned.
- H+ [extracellular space] + D-Mannose 1-phosphate [extracellular space] ⇌ H+ [cytosol] + D-Mannose 1-phosphate [cytosol]. MAN1P transport inout via proton symport, no gene assigned.
- Phosphoenolpyruvate [cytosol] + D-Mannose [extracellular space] → D-Mannose 6-phosphate [cytosol] + Pyruvate [cytosol]. D-mannose transport via PEP:Pyr PTS, encoded by bin_43_metaspades__2_287 or (bin_43_metaspades__2_287 and bin_43_metaspades__2_288).
- ATP [cytosol] + H2O [cytosol] + L-Methionine [extracellular space] → ADP [cytosol] + H+ [cytosol] + L-Methionine [cytosol] + Phosphate [cytosol]. L-methionine transport via ABC system, encoded by bin_43_metaspades__2_275 or (bin_43_metaspades__2_214 and bin_43_metaspades__2_215) or (bin_43_metaspades__2_214 and bin_43_metaspades__2_216).
- ATP [cytosol] + H2O [cytosol] + Mn2+ [extracellular space] → ADP [cytosol] + H+ [cytosol] + Mn2+ [cytosol] + Phosphate [cytosol]. Manganese transport via ABC system (EC 3.6.3.35), encoded by bin_43_metaspades__1_513 or (bin_43_metaspades__5_12 and bin_43_metaspades__5_14) or (bin_43_metaspades__5_13 and bin_43_metaspades__5_14).
- ATP [cytosol] + H2O [cytosol] + Molybdate [extracellular space] → ADP [cytosol] + H+ [cytosol] + Molybdate [cytosol] + Phosphate [cytosol]. Molybdate transport via ABC system (EC 3.6.3.29), encoded by bin_43_metaspades__1_54 or bin_43_metaspades__2_648 or (bin_43_metaspades__1_53 and bin_43_metaspades__1_54) or (bin_43_metaspades__1_54 and bin_43_metaspades__2_648).
- H+ [extracellular space] + Octadecanoate (n-C18:0) [extracellular space] → H+ [cytosol] + Octadecanoate (n-C18:0) [cytosol]. Octadecanoate transport via proton symport, encoded by bin_43_metaspades__1_60.
- H+ [periplasm] + Octadecanoate (n-C18:0) [periplasm] → H+ [cytosol] + Octadecanoate (n-C18:0) [cytosol]. Octadecanoate transport via proton symport, encoded by bin_43_metaspades__2_711.
- H+ [periplasm] + Octadecenoate (n-C18:1) [periplasm] → H+ [cytosol] + Octadecenoate (n-C18:1) [cytosol]. Octadecenoate transport via proton symport, encoded by bin_43_metaspades__2_711.
- H+ [extracellular space] + L-Phenylalanine [extracellular space] ⇌ H+ [cytosol] + L-Phenylalanine [cytosol]. L phenylalanine reversible transport via proton symport, encoded by bin_43_metaspades__4_24.
- ATP [cytosol] + H2O [cytosol] + Phosphate [extracellular space] → ADP [cytosol] + H+ [cytosol] + 2 Phosphate [cytosol]. Phosphate transport via ABC system (EC 3.6.3.27), encoded by bin_43_metaspades__2_138 or (bin_43_metaspades__2_139 and bin_43_metaspades__2_140).
- 3 Sodium [extracellular space] + Phosphate [extracellular space] → 3 Sodium [cytosol] + Phosphate [cytosol]. Phosphate transport in/out via three Na+ symporter, encoded by bin_43_metaspades__2_10.
- ATP [cytosol] + H2O [cytosol] + L-Proline [extracellular space] → ADP [cytosol] + H+ [cytosol] + Phosphate [cytosol] + L-Proline [cytosol]. L-proline transport via ABC system, encoded by bin_43_metaspades__2_422 or (bin_43_metaspades__2_421 and bin_43_metaspades__2_422 and bin_43_metaspades__2_423).
- ATP [cytosol] + H2O [cytosol] + Putrescine [extracellular space] → ADP [cytosol] + H+ [cytosol] + Phosphate [cytosol] + Putrescine [cytosol]. Putrescine transport via ABC system (EC 3.6.3.31), encoded by bin_43_metaspades__2_488.
- 3 H+ [cytosol] + NAD+ [cytosol] + Ferredoxin (reduced form 4:2) [cytosol] → NADH [cytosol] + 2 H+ [extracellular space] + Ferredoxin (oxidized form 4:2) [cytosol]. Ferredoxin:NAD oxidoreductase ( 2 protons traslocation), encoded by bin_43_metaspades__1_978.
- ATP [cytosol] + H2O [cytosol] + L-Serine [periplasm] → ADP [cytosol] + H+ [cytosol] + Phosphate [cytosol] + L-Serine [cytosol]. L-serine transport via ABC system (periplasm), encoded by bin_43_metaspades__2_558 and bin_43_metaspades__2_559 and bin_43_metaspades__2_560 and bin_43_metaspades__2_561 and bin_43_metaspades__2_562.
- H+ [extracellular space] + Sulfate [extracellular space] → H+ [cytosol] + Sulfate [cytosol]. Sulfate transport in via proton symport, encoded by bin_43_metaspades__2_770.
- Sulfur [extracellular space] ⇌ Sulfur [cytosol]. Sulfur diffusion, spontaneous (no gene).
- Phosphoenolpyruvate [cytosol] + Sucrose [extracellular space] → Pyruvate [cytosol] + Sucrose 6-phosphate [cytosol]. Sucrose transport via PEP:Pyr PTS, encoded by bin_43_metaspades__2_287 or (bin_43_metaspades__2_287 and bin_43_metaspades__2_288).
- ATP [cytosol] + H2O [cytosol] + Sulfate [extracellular space] → ADP [cytosol] + H+ [cytosol] + Phosphate [cytosol] + Sulfate [cytosol]. Sulfate transport via ABC system (EC 3.6.3.25), encoded by bin_43_metaspades__2_648 or bin_43_metaspades__2_708 or (bin_43_metaspades__1_54 and bin_43_metaspades__2_648) or (bin_43_metaspades__2_708 and bin_43_metaspades__3_130).
- Phosphoenolpyruvate [cytosol] + Trehalose [extracellular space] → Pyruvate [cytosol] + Alpha,alpha'-Trehalose 6-phosphate [cytosol]. Trehalose transport via PEP:Pyr PTS (EC 2.7.1.69), encoded by bin_43_metaspades__2_287 or (bin_43_metaspades__2_287 and bin_43_metaspades__2_288).
- H+ [extracellular space] + L-Tryptophan [extracellular space] ⇌ H+ [cytosol] + L-Tryptophan [cytosol]. L tryptophan reversible transport via proton symport, encoded by bin_43_metaspades__4_24.
- ATP [cytosol] + H2O [cytosol] + Thiosulfate [extracellular space] → ADP [cytosol] + H+ [cytosol] + Phosphate [cytosol] + Thiosulfate [cytosol]. Thiosulfate transport via ABC system (EC 3.6.3.25), encoded by bin_43_metaspades__2_648 or bin_43_metaspades__2_708 or (bin_43_metaspades__1_54 and bin_43_metaspades__2_648) or (bin_43_metaspades__2_708 and bin_43_metaspades__3_130).
- H+ [extracellular space] + Tetradecanoate (n-C14:0) [extracellular space] → H+ [cytosol] + Tetradecanoate (n-C14:0) [cytosol]. Tetradecanoate transport via proton symport, encoded by bin_43_metaspades__1_60.
- H+ [extracellular space] + L-Tyrosine [extracellular space] ⇌ H+ [cytosol] + L-Tyrosine [cytosol]. L tyrosine reversible transport via proton symport, encoded by bin_43_metaspades__4_24.
- H+ [extracellular space] + Urate [extracellular space] ⇌ H+ [cytosol] + Urate [cytosol]. Urate permease, no gene assigned.
- ATP [cytosol] + H2O [cytosol] + L-Valine [extracellular space] → ADP [cytosol] + H+ [cytosol] + Phosphate [cytosol] + L-Valine [cytosol]. L-valine transport via ABC system, encoded by (bin_43_metaspades__4_5 and bin_43_metaspades__4_7 and bin_43_metaspades__4_8) or (bin_43_metaspades__2_298 and bin_43_metaspades__2_313 and bin_43_metaspades__2_380 and bin_43_metaspades__2_559 and bin_43_metaspades__4_8).
- ATP [cytosol] + H2O [cytosol] + Zinc [extracellular space] → ADP [cytosol] + H+ [cytosol] + Phosphate [cytosol] + Zinc [cytosol]. Zinc transport via ABC system (EC 3.6.3.5), encoded by bin_43_metaspades__1_513 or (bin_43_metaspades__5_13 and bin_43_metaspades__5_14).
- ATP [cytosol] + H2O [cytosol] + R Acetoin [extracellular space] → ADP [cytosol] + H+ [cytosol] + Phosphate [cytosol] + R Acetoin [cytosol]. Acetoin transport via ABC system, encoded by bin_43_metaspades__2_107 and bin_43_metaspades__2_108.
- ATP [cytosol] + H2O [cytosol] + R Acetoin [cytosol] → ADP [cytosol] + H+ [cytosol] + Phosphate [cytosol] + R Acetoin [extracellular space]. Acetoin efflux  via ABC system, encoded by bin_43_metaspades__2_107 and bin_43_metaspades__2_108.
- ATP [cytosol] + H2O [cytosol] + D-Ribose [extracellular space] → ADP [cytosol] + H+ [cytosol] + Phosphate [cytosol] + D-Ribose [cytosol]. D-ribose transport via ABC system (EC 3.6.3.17), encoded by bin_43_metaspades__1_513 or bin_43_metaspades__2_488.
- ATP [cytosol] + H2O [cytosol] + D-Ribose [cytosol] → ADP [cytosol] + H+ [cytosol] + Phosphate [cytosol] + D-Ribose [extracellular space]. D ribose transport out via ABC system, encoded by bin_43_metaspades__2_488.